Others in Pseudomonas fluorescens PfO-1
Subsystem of AGORA 1.03 Pseudomonas fluorescens PfO-1, a genome-scale metabolic model of Pseudomonas fluorescens PfO-1. It holds 3 reactions and 7 genes.

reaction | equation | compartment | EC | gene rule | PMID
Malonate decarboxylase | Malonate + H+ → acetate + CO2 | cytosol | - | unknown gene and g.353.peg.4556 and g.353.peg.4476 and g.353.peg.4535 and unknown genes and g.353.peg.4695 | -
NADPH protein-disulfide oxidoreductase | NADP+ + Protein dithiol ⇌ H+ + NADPH + Protein disulfide | cytosol | - | g.353.peg.2638 or g.353.peg.1424 | -
Peptide-methionine thioredoxin-disulfide S-oxidoreductase | H2O + Peptide-L-methionine + Oxidized thioredoxin ⇌ Peptide-L-methionine (R)-S-oxide + Reduced thioredoxin | cytosol | - | g.353.peg.2057 | -